One subsystem of Clostridium difficile 630 (csbl/Jenior_CdifficileGENRE_2021), a genome-scale metabolic model of Clostridioides difficile 630: 20 reactions and 23 genes.
The model file names no subsystems; reactions are grouped by the subsystem or pathway that their identifiers have in BiGG, VMH, KEGG or MetaCyc, so a group may be only a fragment of its pathway.

1. L-Alanine:tRNA(Ala) ligase (AMP-forming), EC 6.1.1.7
   ATP + L-Alanine + 0.05 RNA transcription <=> PPi + AMP + H+ + L-Alanyl-tRNA  (cytosol)
   Genes: 272563.8.peg.1347

2. L-Arginine:tRNA(Arg) ligase (AMP-forming), EC 6.1.1.19
   ATP + L-Arginine + 0.05 RNA transcription <=> PPi + AMP + H+ + L-Arginyl-tRNA  (cytosol)
   Genes: 272563.8.peg.746

3. L-Asparagine:tRNA(Asn) ligase (AMP-forming), EC 6.1.1.22
   ATP + L-Asparagine + 0.05 RNA transcription <=> PPi + AMP + H+ + Asn-tRNA(Asn)  (cytosol)
   Genes: 272563.8.peg.2360

4. L-Aspartate:tRNA(Asp) ligase (AMP-forming), EC 6.1.1.12, 6.1.1.23
   ATP + L-Aspartate + 0.05 RNA transcription <=> PPi + AMP + H+ + L-Aspartyl-tRNA(Asp)  (cytosol)
   Genes: 272563.8.peg.2866

5. L-Cysteine:tRNA(Cys) ligase (AMP-forming), EC 6.1.1.16
   ATP + L-Cysteine + 0.05 RNA transcription <=> PPi + AMP + H+ + L-Cysteinyl-tRNA(Cys)  (cytosol)
   Genes: 272563.8.peg.62

6. L-Glutamine:tRNA(Gln) ligase (AMP-forming), EC 6.1.1.18
   ATP + L-Glutamine + 0.05 RNA transcription <=> PPi + AMP + H+ + Gln-tRNA(Gln)  (cytosol)
   Genes: 272563.8.peg.2166

7. L-Glutamate:tRNA(Gln) ligase (AMP-forming), EC 6.1.1.24
   ATP + L-Glutamate + 0.05 RNA transcription <=> PPi + AMP + H+ + Glu-tRNA(Gln)  (cytosol)
   Genes: 272563.8.peg.60

8. Glycine:tRNA(Gly) ligase (AMP-forming), EC 6.1.1.14
   ATP + Glycine + 0.05 RNA transcription <=> PPi + AMP + H+ + Glycyl-tRNA(Gly)  (cytosol)
   Genes: 272563.8.peg.2551 and 272563.8.peg.2552

9. L-Histidine:tRNA(His) ligase (AMP-forming), EC 6.1.1.21
   ATP + L-Histidine + 0.05 RNA transcription <=> PPi + AMP + H+ + L-Histidyl-tRNA(His)  (cytosol)
   Genes: 272563.8.peg.2867

10. L-Isoleucine:tRNA(Ile) ligase (AMP-forming), EC 6.1.1.5
   ATP + L-Isoleucine + 0.05 RNA transcription <=> PPi + AMP + H+ + L-Isoleucyl-tRNA(Ile)  (cytosol)
   Genes: 272563.8.peg.2741

11. L-Leucine:tRNA(Leu) ligase (AMP-forming), EC 6.1.1.4
   ATP + L-Leucine + 0.05 RNA transcription <=> PPi + AMP + H+ + L-Leucyl-tRNA  (cytosol)
   Genes: 272563.8.peg.2644

12. L-Lysine:tRNALys ligase (AMP-forming), EC 6.1.1.6
   ATP + L-Lysine + 0.05 RNA transcription <=> PPi + AMP + H+ + L-Lysyl-tRNA  (cytosol)
   Genes: 272563.8.peg.3722

13. L-Methionine:tRNAMet ligase (AMP-forming), EC 6.1.1.10
   ATP + L-Methionine + 0.05 RNA transcription <=> PPi + AMP + H+ + L-Methionyl-tRNA  (cytosol)
   Genes: 272563.8.peg.3708

14. L-Phenylalanine:tRNA(Ala) ligase (AMP-forming), EC 6.1.1.20
   ATP + L-Phenylalanine + 0.05 RNA transcription <=> PPi + AMP + H+ + L-Phenylalanyl-tRNA(Phe)  (cytosol)
   Genes: 272563.8.peg.734 and 272563.8.peg.735

15. L-Proline:tRNA(Pro) ligase (AMP-forming), EC 6.1.1.15
   ATP + L-Proline + 0.05 RNA transcription <=> PPi + AMP + H+ + L-Prolyl-tRNA(Pro)  (cytosol)
   Genes: 272563.8.peg.58

16. L-Serine:tRNA(Ser) ligase (AMP-forming), EC 6.1.1.11
   ATP + L-Serine + 0.05 RNA transcription <=> PPi + AMP + H+ + L-Seryl-tRNA(Ser)  (cytosol)
   Genes: 272563.8.peg.22 or 272563.8.peg.2968

17. L-Threonine:tRNA(Thr) ligase (AMP-forming), EC 6.1.1.3
   ATP + L-Threonine + 0.05 RNA transcription <=> PPi + AMP + H+ + L-Threonyl-tRNA(Thr)  (cytosol)
   Genes: 272563.8.peg.601

18. L-Tryptophan -tRNA(Trp) ligase (AMP-forming), EC 6.1.1.2
   ATP + L-Tryptophan + 0.05 RNA transcription <=> PPi + AMP + H+ + L-Tryptophanyl-tRNA(Trp)  (cytosol)
   Genes: 272563.8.peg.2733

19. L-Tyrosine:tRNA(Tyr) ligase (AMP-forming), EC 6.1.1.1
   ATP + L-Tyrosine + 0.05 RNA transcription <=> PPi + AMP + H+ + L-Tyrosyl-tRNA(Tyr)  (cytosol)
   Genes: 272563.8.peg.1597

20. L-Valine:tRNAVal ligase (AMP-forming), EC 6.1.1.9
   ATP + L-Valine + 0.05 RNA transcription <=> PPi + AMP + H+ + L-Valyl-tRNA(Val)  (cytosol)
   Genes: 272563.8.peg.3409

Genes: 272563.8.peg.1347, 272563.8.peg.746, 272563.8.peg.2360, 272563.8.peg.2866, 272563.8.peg.62, 272563.8.peg.2166, 272563.8.peg.60, 272563.8.peg.2551, 272563.8.peg.2552, 272563.8.peg.2867, 272563.8.peg.2741, 272563.8.peg.2644, 272563.8.peg.3722, 272563.8.peg.3708, 272563.8.peg.734, 272563.8.peg.735, 272563.8.peg.58, 272563.8.peg.22, 272563.8.peg.2968, 272563.8.peg.601, 272563.8.peg.2733, 272563.8.peg.1597, 272563.8.peg.3409

Subsystem: Aminoacyl-tRNA biosynthesis